Gut microbiome atlas model msp_0963c: Pentose phosphate pathway
Organism: Campylobacter hominis (metagenomic species pangenome msp_0963c)
8 reactions.
The model file names no subsystems; reactions are grouped by the subsystem or pathway that their identifiers have in BiGG, VMH, KEGG or MetaCyc, so a group may be only a fragment of its pathway.

- Ribose 1-phosphate ⇌ ribose-5-phosphate in the cytosol. D-Ribose 1,5-phosphomutase (EC 5.4.2.2, 5.4.2.7), no gene assigned.
- ATP + ribose-5-phosphate → AMP + PRPP in the cytosol. ATP:D-ribose-5-phosphate pyrophosphotransferase (EC 2.7.6.1), no gene assigned.
- ribose-5-phosphate ⇌ D-Ribulose5-phosphate in the cytosol. D-Ribose-5-phosphate ketol-isomerase (EC 5.3.1.6), no gene assigned.
- D-Ribulose5-phosphate ⇌ D-Xylulose5-phosphate in the cytosol. D-Ribulose-5-phosphate 3-epimerase (EC 5.1.3.1), no gene assigned.
- deoxyribose-5-phosphate ⇌ Acetaldehyde + Glyceraldehyde3-phosphate in the cytosol. 2-Deoxy-D-ribose-5-phosphate acetaldehyde-lyase (EC 4.1.2.4), no gene assigned.
- Glyceraldehyde3-phosphate + Sedoheptulose7-phosphate → ribose-5-phosphate + D-Xylulose5-phosphate in the cytosol. Sedoheptulose-7-phosphate:D-glyceraldehyde-3-phosphate (EC 2.2.1.1), no gene assigned.
- Glyceraldehyde3-phosphate + Sedoheptulose7-phosphate ⇌ D-fructose-6-phosphate + D-Erythrose4-phosphate in the cytosol. Sedoheptulose-7-phosphate:D-glyceraldehyde-3-phosphate (EC 2.2.1.2), no gene assigned.
- ATP + Glycerate → ADP + 2-Phospho-D-glycerate in the cytosol. glycerate kinase (EC 2.7.1.31), no gene assigned.